One subsystem of ecModel_batch (SysBioChalmers/EnzymeConstrained_humanModels), a genome-scale metabolic model of Homo sapiens: 9 reactions and 6 genes.

1. (No1)
   H2O [mitochondria] + thiamin-PP [mitochondria] + 0.0323 prot_Q9BSD7 [extracellular] => H+ [mitochondria] + Pi [mitochondria] + thiamin-P [mitochondria]
   Genes: NTPCR

2. HMR_8748
   H2O + thiamin-P => Pi + thiamin  (cytosol)

3. (No1)
   ATP [cytosol] + thiamin [cytosol] + 0.0040258 prot_Q9H3S4 [extracellular] => AMP [cytosol] + H+ [cytosol] + thiamin-PP [cytosol]
   Genes: TPK1

4. (No1)
   ATP [cytosol] + thiamin-PP [cytosol] + 0.0040258 prot_Q9H3S4 [extracellular] => ADP [cytosol] + thiamin-PPP [cytosol]
   Genes: TPK1

5. (No1)
   H2O [cytosol] + thiamin-PPP [cytosol] + 1.1574e-06 prot_Q9BU02 [extracellular] => H+ [cytosol] + Pi [cytosol] + thiamin-PP [cytosol]
   Genes: THTPA

6. (No1)
   H2O [cytosol] + thiamin-PP [cytosol] + 0.0323 prot_Q9BSD7 [extracellular] => H+ [cytosol] + Pi [cytosol] + thiamin-P [cytosol]
   Genes: NTPCR

7. (arm)
   H+ + pyruvate + thiamin-PP => pmet_HMR_8746  (cytosol)
   Genes: (PDHA1 and PDHB) or (PDHA2 and PDHB)

8. (No1)
   3.9739e-06 prot_P08559 [extracellular] + 3.9739e-06 prot_P11177 [extracellular] + pmet_HMR_8746 [cytosol] => 2-(alpha-hydroxyethyl)thiamine-diphosphate [cytosol] + CO2 [cytosol]
   Genes: PDHA1 and PDHB

9. (No2)
   3.9739e-06 prot_P11177 [extracellular] + 3.9739e-06 prot_P29803 [extracellular] + pmet_HMR_8746 [cytosol] => 2-(alpha-hydroxyethyl)thiamine-diphosphate [cytosol] + CO2 [cytosol]
   Genes: PDHA2 and PDHB

Subsystem: Thiamine metabolism